C5-Branched dibasic acid metabolism - Flavobacterium sp. CLA17
KEGG pathway flav00660
Organism: Flavobacterium sp. CLA17 (Prokaryotes > Bacteria > Bacteroidota > Flavobacterium)
Genes are placed on KEGG's reference pathway by orthology. The organism may not use every step.
Only part of this genome's gene assignments is listed here.
Class: Metabolism > Carbohydrate metabolism

[Isoleucine biosynthesis, pyruvate => 2-oxobutanoate (module M00535, complete in this genome)]
1. Pyruvate => (R)-2-Methylmalate. Reaction R07399.
2. (R)-2-Methylmalate <=> 2-Methylmaleate. (R)-2-Methylmalate <=> 2-Methylmaleate + H2O (R03896, EC 4.2.1.35). Catalysed by 3-isopropylmalate/(R)-2-methylmalate dehydratase large subunit: leuC (HAV12_022400); 3-isopropylmalate/(R)-2-methylmalate dehydratase small subunit: leuD (HAV12_022405).
3. 2-Methylmaleate <=> D-erythro-3-Methylmalate. 2-Methylmaleate + H2O <=> D-erythro-3-Methylmalate (R03898, EC 4.2.1.35). Catalysed by 3-isopropylmalate/(R)-2-methylmalate dehydratase large subunit: leuC; 3-isopropylmalate/(R)-2-methylmalate dehydratase small subunit: leuD.
4. D-erythro-3-Methylmalate <=> 2-Oxobutanoate. 2-Oxobutanoate + CO2 + NADH + H+ <=> D-erythro-3-Methylmalate + NAD+ (R00994, EC 1.1.1.85). Catalysed by 3-isopropylmalate dehydrogenase: leuB (HAV12_012260), leuB (HAV12_022415).

[Further reactions]
* Pyruvate => (S)-2-Acetolactate. (S)-2-Acetolactate + CO2 <=> 2 Pyruvate (R00226, EC 2.2.1.6). Catalysed by acetolactate synthase I/II/III large subunit: ilvB (HAV12_012250); acetolactate synthase I/III small subunit: ilvN (HAV12_012245).
* Itaconate <=> Itaconyl-CoA. ATP + Itaconate + CoA <=> ADP + Orthophosphate + Itaconyl-CoA (R02404, EC 6.2.1.5). Catalysed by succinyl-CoA synthetase alpha subunit: sucD (HAV12_012440); succinyl-CoA synthetase beta subunit: sucC (HAV12_017955).

[Modules complete in this genome]
* Isoleucine biosynthesis, pyruvate => 2-oxobutanoate (M00535)
